Glycerophospholipid metabolism in Escherichia coli EC1863 (part 2 of 2)
Subsystem of AGORA2 Escherichia coli EC1863, a genome-scale metabolic model of Escherichia coli EC1863, version 2.01. It holds 205 reactions and 78 genes.

104. anteisoheptadecanoyl-phosphatidylserine decarboxylase (PSDAI17), EC 4.1.1.65
   H+ + Phosphatidylserine (14-methyl-hexadecanoyl, anteiso-C17) → CO2 + Phosphatidylethanolamine (14-methyl-hexadecanoyl, anteiso-C17)  (cytosol)
   Genes: ECEC1863_RS02360

105. isotetradecanoyl-glycerol-3-phosphate O-acyltransferase (G3PATI14), EC 2.3.1.15
   Glycerol 3-phosphate + H+ + fa1coa,Iso-C14:0 CoA Isotetradecanoyl-CoA → 1-isotetradecanoyl-sn-glycerol 3-phosphate (12-methyl-tridecanoyl, iso-C14) + CoA  (cytosol)
   Genes: (WP_001272796.1 or ECEC1863_RS03030) or (ECEC1863_RS08135 and ECEC1863_RS19300)

106. isotetradecanoyl-1-acylglycerol-3-phosphate O-acyltransferase (ACOAAGPATI14), EC 2.3.1.51
   1-isotetradecanoyl-sn-glycerol 3-phosphate (12-methyl-tridecanoyl, iso-C14) + fa1coa,Iso-C14:0 CoA Isotetradecanoyl-CoA → CoA + H+ + 1,2-diisotetradecanoyl-sn-glycerol 3-phosphate (12-methyl-tridecanoyl, iso-C14)  (cytosol)
   Genes: WP_000965712.1 or ECEC1863_RS08320

107. isotetradecanoyl-phosphatidate cytidylyltransferase (DASYNI14), EC 2.7.7.41
   CTP + H+ + 1,2-diisotetradecanoyl-sn-glycerol 3-phosphate (12-methyl-tridecanoyl, iso-C14) → CDP-1,2-diisotetradecanoylglycerol (12-methyl-tridecanoyl, iso-C14) + Diphosphate  (cytosol)
   Genes: WP_000922446.1 or ECEC1863_RS00465 or WP_000890958.1 or ECEC1863_RS17145

108. isotetradecanoyl-CDPdiacylglycerolsn-glycerol-3-phosphate 3-phosphatidyltransferase (PGSAI14), EC 2.7.8.5
   CDP-1,2-diisotetradecanoylglycerol (12-methyl-tridecanoyl, iso-C14) + Glycerol 3-phosphate → CMP + H+ + Phosphatidylglycerophosphate (12-methyltridecanoyl, iso-C14)  (cytosol)
   Genes: ECEC1863_RS17150 or WP_001160187.1 or ECEC1863_RS14510

109. isotetradecanoyl-Phosphatidylglycerophosphate phosphohydrolase (PGPPI14), EC 3.1.3.27
   H2O + Phosphatidylglycerophosphate (12-methyltridecanoyl, iso-C14) → Phosphatidylglycerol (12-methyltridecanoyl, iso-C14) + phosphate  (cytosol)
   Genes: (WP_000154043.1 or ECEC1863_RS23485) or (WP_001256538.1 or ECEC1863_RS17575)

110. isotetradecanoyl-CDPdiacylglycerol-serine O-phosphatidyltransferase (PSSAI14), EC 2.7.8.8
   CDP-1,2-diisotetradecanoylglycerol (12-methyl-tridecanoyl, iso-C14) + L-serine → CMP + H+ + Phosphatidylserine (12-methyl-tridecanoyl, iso-C14)  (cytosol)
   Genes: ECEC1863_RS10380

111. isotetradecanoyl-phosphatidylserine decarboxylase (PSDI14), EC 4.1.1.65
   H+ + Phosphatidylserine (12-methyl-tridecanoyl, iso-C14) → CO2 + Phosphatidylethanolamine (12-methyl-tridecanoyl, iso-C14)  (cytosol)
   Genes: ECEC1863_RS02360

112. isopentadecanoyl-glycerol-3-phosphate O-acyltransferase (G3PATI15), EC 2.3.1.15
   Glycerol 3-phosphate + H+ + fa3coa,Iso-C15:0 CoA Isopentadecanoyl-CoA → 1-isopentadecanoyl-sn-glycerol 3-phosphate (13-methyl-tetradecanoyl, iso-C15) + CoA  (cytosol)
   Genes: (ECEC1863_RS03030 or WP_001272796.1) or (ECEC1863_RS08135 and ECEC1863_RS19300)

113. isopentadecanoyl-1-acylglycerol-3-phosphate O-acyltransferase (ACOAAGPATI15), EC 2.3.1.51
   1-isopentadecanoyl-sn-glycerol 3-phosphate (13-methyl-tetradecanoyl, iso-C15) + fa3coa,Iso-C15:0 CoA Isopentadecanoyl-CoA → CoA + H+ + 1,2-diisopentadecanoyl-sn-glycerol 3-phosphate (13-methyl-tetradecanoyl, iso-C15)  (cytosol)
   Genes: WP_000965712.1 or ECEC1863_RS08320

114. isopentadecanoyl-phosphatidate cytidylyltransferase (DASYNI15), EC 2.7.7.41
   CTP + H+ + 1,2-diisopentadecanoyl-sn-glycerol 3-phosphate (13-methyl-tetradecanoyl, iso-C15) → CDP-1,2-diisopentadecanoylglycerol (13-methyl-tetradecanoyl, iso-C15) + Diphosphate  (cytosol)
   Genes: WP_000890958.1 or ECEC1863_RS17145 or WP_000922446.1 or ECEC1863_RS00465

115. isopentadecanoyl-CDPdiacylglycerolsn-glycerol-3-phosphate 3-phosphatidyltransferase (PGSAI15), EC 2.7.8.5
   CDP-1,2-diisopentadecanoylglycerol (13-methyl-tetradecanoyl, iso-C15) + Glycerol 3-phosphate → CMP + H+ + Phosphatidylglycerophosphate (13-methyltetradecanoyl, iso-C15)  (cytosol)
   Genes: ECEC1863_RS14510 or WP_001160187.1 or ECEC1863_RS17150

116. isopentadecanoyl-Phosphatidylglycerophosphate phosphohydrolase (PGPPI15), EC 3.1.3.27
   H2O + Phosphatidylglycerophosphate (13-methyltetradecanoyl, iso-C15) → Phosphatidylglycerol (13-methyltetradecanoyl, iso-C15) + phosphate  (cytosol)
   Genes: (WP_000154043.1 or ECEC1863_RS23485) or (ECEC1863_RS17575 or WP_001256538.1)

117. isopentadecanoyl-CDPdiacylglycerol-serine O-phosphatidyltransferase (PSSAI15), EC 2.7.8.8
   CDP-1,2-diisopentadecanoylglycerol (13-methyl-tetradecanoyl, iso-C15) + L-serine → CMP + H+ + Phosphatidylserine (13-methyl-tetradecanoyl, iso-C15)  (cytosol)
   Genes: ECEC1863_RS10380

118. isopentadecanoyl-phosphatidylserine decarboxylase (PSDI15), EC 4.1.1.65
   H+ + Phosphatidylserine (13-methyl-tetradecanoyl, iso-C15) → CO2 + Phosphatidylethanolamine (13-methyl-tetradecanoyl, iso-C15)  (cytosol)
   Genes: ECEC1863_RS02360

119. isohexadecanoyl-glycerol-3-phosphate O-acyltransferase (G3PATI16), EC 2.3.1.15
   Glycerol 3-phosphate + H+ + fa6coa,Iso-C16:0 CoA Isohexadecanoyl-CoA → 1-isohexadecanoyl-sn-glycerol 3-phosphate (14-methyl-pentadecanoyl, iso-C16) + CoA  (cytosol)
   Genes: (ECEC1863_RS03030 or WP_001272796.1) or (ECEC1863_RS08135 and ECEC1863_RS19300)

120. isohexadecanoyl-1-acylglycerol-3-phosphate O-acyltransferase (ACOAAGPATI16), EC 2.3.1.51
   1-isohexadecanoyl-sn-glycerol 3-phosphate (14-methyl-pentadecanoyl, iso-C16) + fa6coa,Iso-C16:0 CoA Isohexadecanoyl-CoA → CoA + H+ + 1,2-diisohexadecanoyl-sn-glycerol 3-phosphate (14-methyl-pentadecanoyl, iso-C16)  (cytosol)
   Genes: ECEC1863_RS08320 or WP_000965712.1

121. isohexadecanoyl-phosphatidate cytidylyltransferase (DASYNI16), EC 2.7.7.41
   CTP + H+ + 1,2-diisohexadecanoyl-sn-glycerol 3-phosphate (14-methyl-pentadecanoyl, iso-C16) → CDP-1,2-diisohexadecanoylglycerol (14-methyl-pentadecanoyl, iso-C16) + Diphosphate  (cytosol)
   Genes: WP_000922446.1 or ECEC1863_RS00465 or ECEC1863_RS17145 or WP_000890958.1

122. isohexadecanoyl-CDPdiacylglycerolsn-glycerol-3-phosphate 3-phosphatidyltransferase (PGSAI16), EC 2.7.8.5
   CDP-1,2-diisohexadecanoylglycerol (14-methyl-pentadecanoyl, iso-C16) + Glycerol 3-phosphate → CMP + H+ + Phosphatidylglycerophosphate (14-methylpentadecanoyl, iso-C16)  (cytosol)
   Genes: ECEC1863_RS14510 or WP_001160187.1 or ECEC1863_RS17150

123. isohexadecanoyl-Phosphatidylglycerophosphate phosphohydrolase (PGPPI16), EC 3.1.3.27
   H2O + Phosphatidylglycerophosphate (14-methylpentadecanoyl, iso-C16) → Phosphatidylglycerol (14-methylpentadecanoyl, iso-C16) + phosphate  (cytosol)
   Genes: (WP_000154043.1 or ECEC1863_RS23485) or (ECEC1863_RS17575 or WP_001256538.1)

124. isohexadecanoyl-CDPdiacylglycerol-serine O-phosphatidyltransferase (PSSAI16), EC 2.7.8.8
   CDP-1,2-diisohexadecanoylglycerol (14-methyl-pentadecanoyl, iso-C16) + L-serine → CMP + H+ + Phosphatidylserine (14-methyl-pentadecanoyl, iso-C16)  (cytosol)
   Genes: ECEC1863_RS10380

125. isohexadecanoyl-phosphatidylserine decarboxylase (PSDI16), EC 4.1.1.65
   H+ + Phosphatidylserine (14-methyl-pentadecanoyl, iso-C16) → CO2 + Phosphatidylethanolamine (14-methyl-pentadecanoyl, iso-C16)  (cytosol)
   Genes: ECEC1863_RS02360

126. isoheptadecanoyl-glycerol-3-phosphate O-acyltransferase (G3PATI17), EC 2.3.1.15
   Glycerol 3-phosphate + fa11coa, Iso-C17:0 CoA Isoheptadecanoyl-CoA → 1-isoheptadecanoyl-sn-glycerol 3-phosphate (15-methyl-hexadecanoyl, iso-C17) + CoA  (cytosol)
   Genes: (ECEC1863_RS03030 or WP_001272796.1) or (ECEC1863_RS08135 and ECEC1863_RS19300)

127. isoheptadecanoyl-1-acylglycerol-3-phosphate O-acyltransferase (ACOAAGPATI17), EC 2.3.1.51
   1-isoheptadecanoyl-sn-glycerol 3-phosphate (15-methyl-hexadecanoyl, iso-C17) + fa11coa, Iso-C17:0 CoA Isoheptadecanoyl-CoA → CoA + 1,2-diisoheptadecanoyl-sn-glycerol 3-phosphate (15-methyl-hexadecanoyl, iso-C17)  (cytosol)
   Genes: ECEC1863_RS08320 or WP_000965712.1

128. isoheptadecanoyl-phosphatidate cytidylyltransferase (DASYNI17), EC 2.7.7.41
   CTP + H+ + 1,2-diisoheptadecanoyl-sn-glycerol 3-phosphate (15-methyl-hexadecanoyl, iso-C17) → CDP-1,2-diisoheptadecanoylglycerol (15-methyl-hexadecanoyl, iso-C17) + Diphosphate  (cytosol)
   Genes: ECEC1863_RS00465 or WP_000922446.1 or ECEC1863_RS17145 or WP_000890958.1

129. isoheptadecanoyl-CDPdiacylglycerolsn-glycerol-3-phosphate 3-phosphatidyltransferase (PGSAI17), EC 2.7.8.5
   CDP-1,2-diisoheptadecanoylglycerol (15-methyl-hexadecanoyl, iso-C17) + Glycerol 3-phosphate → CMP + H+ + Phosphatidylglycerophosphate (15-methyl-hexadecanoyl, iso-C17)  (cytosol)
   Genes: WP_001160187.1 or ECEC1863_RS14510 or ECEC1863_RS17150

130. isoheptadecanoyl-Phosphatidylglycerophosphate phosphohydrolase (PGPPI17), EC 3.1.3.27
   H2O + Phosphatidylglycerophosphate (15-methyl-hexadecanoyl, iso-C17) → Phosphatidylglycerol (15-methyl-hexadecanoyl, iso-C17) + phosphate  (cytosol)
   Genes: (ECEC1863_RS23485 or WP_000154043.1) or (WP_001256538.1 or ECEC1863_RS17575)

131. isoheptadecanoyl-CDPdiacylglycerol-serine O-phosphatidyltransferase (PSSAI17), EC 2.7.8.8
   CDP-1,2-diisoheptadecanoylglycerol (15-methyl-hexadecanoyl, iso-C17) + L-serine → CMP + H+ + Phosphatidylserine (15-methyl-hexadecanoyl, iso-C17)  (cytosol)
   Genes: ECEC1863_RS10380

132. isoheptadecanoyl-phosphatidylserine decarboxylase (PSDI17), EC 4.1.1.65
   H+ + Phosphatidylserine (15-methyl-hexadecanoyl, iso-C17) → CO2 + Phosphatidylethanolamine (15-methyl-hexadecanoyl, iso-C17)  (cytosol)
   Genes: ECEC1863_RS02360

133. Glycerol-3-Phosphate Dehydrogenase (NAD) (G3PD1), EC 1.1.1.94
   Glycerol 3-phosphate + NAD+ ⇌ Dihydroxyacetone phosphate + H+ + NADH  (cytosol)
   Genes: ECEC1863_RS05435 or ECEC1863_RS05435

134. Alkaline Phosphatase (ALKP), EC 3.1.3.1
   Dihydroxyacetone phosphate + H2O → glycerone + phosphate  (cytosol)
   Genes: (WP_001301493.1 or ECEC1863_RS23675) or (WP_000985542.1 or WP_000114286.1)

135. Acyl-CoA:glycerone-phosphate O-acyltransferase (GPOAT)
   Acyl coenzyme A + Dihydroxyacetone phosphate ⇌ 1-acylglycerone 3-phosphate(2-) + CoA + H+  (cytosol)
   Genes: WP_001122786.1 or ECEC1863_RS03210

136. glycerol-3-phosphate dehydrogenase (NADP) (G3PD2), EC 1.1.1.94
   Glycerol 3-phosphate + NADP+ → Dihydroxyacetone phosphate + H+ + NADPH  (cytosol)
   Genes: ECEC1863_RS05435 or ECEC1863_RS05435

137. glycerol-3-phosphate dehydrogenase (ubiquinone-8) (G3PD5), EC 1.1.99.5
   Glycerol 3-phosphate + Ubiquinone-8 → Dihydroxyacetone phosphate + Ubiquinol-8  (cytosol)
   Genes: WP_000448121.1

138. glycerol-3-phosphate dehydrogenase (menaquinone-8) (G3PD6), EC 1.1.99.5
   Glycerol 3-phosphate + Menaquinone 8 → Dihydroxyacetone phosphate + Menaquinol 8  (cytosol)
   Genes: ECEC1863_RS06500 or ((ECEC1863_RS12255 or WP_001209872.1) and (WP_000857257.1 or ECEC1863_RS12260))

139. glycerol-3-phosphate dehydrogenase (demethylmenaquinone-8) (G3PD7), EC 1.1.99.5
   2-Demethylmenaquinone 8 + Glycerol 3-phosphate → 2-Demethylmenaquinol 8 + Dihydroxyacetone phosphate  (cytosol)
   Genes: ECEC1863_RS06500 or ((ECEC1863_RS12260 or WP_000857257.1) and (WP_001209872.1 or ECEC1863_RS12255))

140. glycerol 3 phosphate dehydrogenase FAD irreversible (G3PD8i)
   FAD + Glycerol 3-phosphate → Dihydroxyacetone phosphate + FADH2  (cytosol)
   Genes: (ECEC1863_RS12255 or WP_001209872.1) or ECEC1863_RS06500 or (WP_000857257.1 or ECEC1863_RS12260) or WP_000448121.1

141. Glycerol:NADP+ Oxidoreductase (r0245), EC 1.1.1.72
   Glycerol + NADP+ ⇌ D-Glyceraldehyde + H+ + NADPH  (cytosol)
   Genes: WP_001186359.1

142. Phosphatidylserine syntase (n-C14:0) (PSSA140), EC 2.7.8.8
   CDP-1,2-ditetradecanoylglycerol + L-serine → CMP + H+ + phosphatidylserine (ditetradecanoyl, n-C14:0)  (cytosol)
   Genes: ECEC1863_RS10380

143. Phosphatidylserine decarboxylase (n-C14:0) (PSD140), EC 4.1.1.65
   H+ + phosphatidylserine (ditetradecanoyl, n-C14:0) → CO2 + phosphatidylethanolamine (ditetradecanoyl, n-C14:0)  (cytosol)
   Genes: ECEC1863_RS02360

144. N-Acyl-L-amino-acid amidohydrolase (ALAAH)
   N-Acyl-L-amino acid + H2O ⇌ R total + H+ + L-2-Amino acid  (cytosol)
   Genes: WP_001277793.1

145. 6-carboxyhexanoate-CoA ligase (CHCOAL), EC 6.2.1.14
   ATP + CoA + Pimelate → AMP + Pimeloyl-CoA + Diphosphate  (cytosol)

146. diacylglycerol kinase (n-C12:0) (DAGK120), EC 2.7.1.107
   1,2-Diacyl-sn-glycerol (didodecanoyl, n-C12:0) + ATP → ADP + H+ + 1,2-didodecanoyl-sn-glycerol 3-phosphate  (cytosol)
   Genes: WP_000002907.1 or WP_000024297.1 or ECEC1863_RS03025 or ECEC1863_RS19875

147. diacylglycerol kinase (n-C14:0) (DAGK140), EC 2.7.1.107
   1,2-Diacyl-sn-glycerol (ditetradecanoyl, n-C14:0) + ATP → ADP + H+ + 1,2-ditetradecanoyl-sn-glycerol 3-phosphate  (cytosol)
   Genes: WP_000002907.1 or WP_000024297.1 or ECEC1863_RS03025 or ECEC1863_RS19875

148. diacylglycerol kinase (n-C14:1) (DAGK141), EC 2.7.1.107
   1,2-Diacyl-sn-glycerol (ditetradec-7-enoyl, n-C14:1) + ATP → ADP + H+ + 1,2-ditetradec-7-enoyl-sn-glycerol 3-phosphate  (cytosol)
   Genes: WP_000002907.1 or WP_000024297.1 or ECEC1863_RS19875 or ECEC1863_RS03025

149. diacylglycerol kinase (n-C16:0) (DAGK160), EC 2.7.1.107
   1,2-Diacyl-sn-glycerol (dihexadecanoyl, n-C16:0) + ATP → ADP + H+ + 1,2-dihexadecanoyl-sn-glycerol 3-phosphate  (cytosol)
   Genes: ECEC1863_RS19875 or ECEC1863_RS03025 or WP_000024297.1 or WP_000002907.1

150. diacylglycerol kinase (n-C16:1) (DAGK161), EC 2.7.1.107
   1,2-Diacyl-sn-glycerol (dihexadec-9-enoyl, n-C16:1) + ATP → ADP + H+ + 1,2-dihexadec-9-enoyl-sn-glycerol 3-phosphate  (cytosol)
   Genes: WP_000024297.1 or WP_000002907.1 or ECEC1863_RS19875 or ECEC1863_RS03025

151. diacylglycerol kinase (n-C18:0) (DAGK180), EC 2.7.1.107
   1,2-Diacyl-sn-glycerol (dioctadecanoyl, n-C18:0) + ATP → ADP + H+ + 1,2-dioctadecanoyl-sn-glycerol 3-phosphate  (cytosol)
   Genes: WP_000002907.1 or WP_000024297.1 or ECEC1863_RS03025 or ECEC1863_RS19875

152. diacylglycerol kinase (n-C18:1) (DAGK181), EC 2.7.1.107
   1,2-Diacyl-sn-glycerol (dioctadec-11-enoyl, n-C18:1) + ATP → ADP + H+ + 1,2-dioctadec-11-enoyl-sn-glycerol 3-phosphate  (cytosol)
   Genes: WP_000002907.1 or WP_000024297.1 or ECEC1863_RS19875 or ECEC1863_RS03025

153. Ethanolamine-Phosphate Cytidylyltransferase (EPCTX), EC 2.7.7.14
   (2-Aminoethyl)phosphonate + CTP + H+ → CMP-2-aminoethylphosphonate + Diphosphate  (cytosol)
   Genes: ECEC1863_RS22490

154. Glycerophosphodiester Phosphodiesterase (Glycerophosphocholine) (GPDDA1), EC 3.1.4.2, 3.1.4.46
   sn-Glycero-3-phosphocholine + H2O → Choline + Glycerol 3-phosphate + H+  (cytosol)
   Genes: (WP_000779084.1 or ECEC1863_RS06390 or WP_000073575.1) or ECEC1863_RS12270

155. Choline dehydrogenase (NADP) (CHOLDH)
   Choline + NADP+ ⇌ betaine aldehyde + H+ + NADPH  (cytosol)
   Genes: WP_000737331.1 or ECEC1863_RS18115 or ECEC1863_RS05525 or ECEC1863_RS01875 or ECEC1863_RS23935 or ECEC1863_RS16820

156. Phosphatidylcholine:Sterol O-Acyltransferase (HMR_0634), EC 2.3.1.43
   cholesterol + Phosphatidylcholine → lysophosphatidylcholine + cholesterol ester  (cytosol)
   Genes: WP_000118816.1 or ECEC1863_RS21620

157. Lysolecithin 2,3-acylmutase (LPCHOL23AM)
   2-Acyl-Sn-Glycero-3-Phosphocholine ⇌ lysophosphatidylcholine  (cytosol)
   Genes: WP_000071140.1 or ECEC1863_RS07560

158. anteisoheptadecanoyl-Diacylglycerol kinase (IAHDGK), EC 2.7.1.107
   1,2-Dianteisoheptadecanoyl-sn-glycerol + ATP → ADP + H+ + 1,2-dianteisoheptadecanoyl-sn-glycerol 3-phosphate (14-methyl-hexadecanoyl, anteiso-C17)  (cytosol)
   Genes: WP_000024297.1 or WP_000002907.1 or ECEC1863_RS19875 or ECEC1863_RS03025

159. anteisopentadecanoyl-Diacylglycerol kinase (IAPDGK), EC 2.7.1.107
   1,2-Dianteisopentadecanoyl-sn-glycerol + ATP → ADP + H+ + 1,2-dianteisopentadecanoyl-sn-glycerol 3-phosphate (12-methyl-tetradecanoyl, anteiso-C15)  (cytosol)
   Genes: ECEC1863_RS19875 or ECEC1863_RS03025 or WP_000002907.1 or WP_000024297.1

160. isoheptadecanoyl-Diacylglycerol kinase (IHDGK), EC 2.7.1.107
   1,2-Diisoheptadecanoyl-sn-glycerol + ATP → ADP + H+ + 1,2-diisoheptadecanoyl-sn-glycerol 3-phosphate (15-methyl-hexadecanoyl, iso-C17)  (cytosol)
   Genes: WP_000002907.1 or WP_000024297.1 or ECEC1863_RS19875 or ECEC1863_RS03025

161. isohexadecanoyl-Diacylglycerol kinase (IHXDGK), EC 2.7.1.107
   1,2-Diisohexadecanoyl-sn-glycerol + ATP → ADP + H+ + 1,2-diisohexadecanoyl-sn-glycerol 3-phosphate (14-methyl-pentadecanoyl, iso-C16)  (cytosol)
   Genes: ECEC1863_RS19875 or ECEC1863_RS03025 or WP_000024297.1 or WP_000002907.1

162. isopentadecanoyl-Diacylglycerol kinase (IPDGK), EC 2.7.1.107
   1,2-Diisopentadecanoyl-sn-glycerol + ATP → ADP + H+ + 1,2-diisopentadecanoyl-sn-glycerol 3-phosphate (13-methyl-tetradecanoyl, iso-C15)  (cytosol)
   Genes: WP_000002907.1 or WP_000024297.1 or ECEC1863_RS19875 or ECEC1863_RS03025

163. isotetradecanoyl-Diacylglycerol kinase (ITDGK), EC 2.7.1.107
   1,2-Diisotetradecanoyl-sn-glycerol + ATP → ADP + H+ + 1,2-diisotetradecanoyl-sn-glycerol 3-phosphate (12-methyl-tridecanoyl, iso-C14)  (cytosol)
   Genes: WP_000024297.1 or WP_000002907.1 or ECEC1863_RS19875 or ECEC1863_RS03025

164. Lysophospholipase L1 (2-acylglycerophosphoethanolamine, n-C12:0) (LPLIPAL1E120), EC 3.1.1.5
   1-Acyl-sn-glycero-3-phosphoethanolamine (n-C12:0) + H2O → laurate + sn-Glycero-3-phosphoethanolamine + H+  (cytosol)
   Genes: ECEC1863_RS04110 or WP_000487652.1

165. Glycerophosphodiester phosphodiesterase (Glycerophosphoethanolamine) (GPDDA2), EC 3.1.4.46
   sn-Glycero-3-phosphoethanolamine + H2O → Ethanolamine + Glycerol 3-phosphate + H+  (cytosol)
   Genes: (ECEC1863_RS06390 or WP_000779084.1 or WP_000073575.1) or ECEC1863_RS12270

166. Lysophospholipase L1 (2-acylglycerophosphoethanolamine, n-C14:0) (LPLIPAL1E140), EC 3.1.1.5
   1-Acyl-sn-glycero-3-phosphoethanolamine (n-C14:0) + H2O → sn-Glycero-3-phosphoethanolamine + H+ + tetradecanoate (n-C14:0)  (cytosol)
   Genes: WP_000487652.1 or ECEC1863_RS04110

167. Lysophospholipase L1 (2-acylglycerophosphoethanolamine, n-C14:1) (LPLIPAL1E141), EC 3.1.1.5
   1-Acyl-sn-glycero-3-phosphoethanolamine (n-C14:1) + H2O → sn-Glycero-3-phosphoethanolamine + H+ + tetradecenoate (n-C14:1)  (cytosol)
   Genes: ECEC1863_RS04110 or WP_000487652.1

168. Lysophospholipase L1 (2-acylglycerophosphoethanolamine, n-C16:0) (LPLIPAL1E160), EC 3.1.1.5
   1-Acyl-sn-glycero-3-phosphoethanolamine (n-C16:0) + H2O → sn-Glycero-3-phosphoethanolamine + H+ + Hexadecanoate (n-C16:0)  (cytosol)
   Genes: WP_000487652.1 or ECEC1863_RS04110

169. Lysophospholipase L1 (2-acylglycerophosphoethanolamine, n-C16:1) (LPLIPAL1E161), EC 3.1.1.5
   1-Acyl-sn-glycero-3-phosphoethanolamine (n-C16:1) + H2O → sn-Glycero-3-phosphoethanolamine + H+ + Hexadecenoate (n-C16:1)  (cytosol)
   Genes: WP_000487652.1 or ECEC1863_RS04110

170. Lysophospholipase L1 (2-acylglycerophosphoethanolamine, n-C18:0) (LPLIPAL1E180), EC 3.1.1.5
   1-Acyl-sn-glycero-3-phosphoethanolamine (n-C18:0) + H2O → sn-Glycero-3-phosphoethanolamine + H+ + octadecanoate (n-C18:0)  (cytosol)
   Genes: ECEC1863_RS04110 or WP_000487652.1

171. Lysophospholipase L1 (2-acylglycerophosphoethanolamine, n-C18:1) (LPLIPAL1E181), EC 3.1.1.5
   1-Acyl-sn-glycero-3-phosphoethanolamine (n-C18:1) + H2O → sn-Glycero-3-phosphoethanolamine + H+ + octadecenoate (n-C18:1)  (cytosol)
   Genes: WP_000487652.1 or ECEC1863_RS04110

172. Lysophospholipase L1 (2-acylglycerophosphoglycerol, n-C12:0) (LPLIPAL1G120), EC 3.1.1.5
   1-Acyl-sn-glycero-3-phosphoglycerol (n-C12:0) + H2O → laurate + Glycerophosphoglycerol + H+  (cytosol)
   Genes: ECEC1863_RS04110 or WP_000487652.1

173. Glycerophosphodiester phosphodiesterase (Glycerophosphoglycerol) (GPDDA4), EC 3.1.4.46
   Glycerophosphoglycerol + H2O → Glycerol 3-phosphate + Glycerol + H+  (cytosol)
   Genes: (ECEC1863_RS06390 or WP_000779084.1 or WP_000073575.1) or ECEC1863_RS12270

174. Lysophospholipase L1 (2-acylglycerophosphoglycerol, n-C14:0) (LPLIPAL1G140), EC 3.1.1.5
   1-Acyl-sn-glycero-3-phosphoglycerol (n-C14:0) + H2O → Glycerophosphoglycerol + H+ + tetradecanoate (n-C14:0)  (cytosol)
   Genes: ECEC1863_RS04110 or WP_000487652.1

175. Lysophospholipase L1 (2-acylglycerophosphoglycerol, n-C14:1) (LPLIPAL1G141), EC 3.1.1.5
   1-Acyl-sn-glycero-3-phosphoglycerol (n-C14:1) + H2O → Glycerophosphoglycerol + H+ + tetradecenoate (n-C14:1)  (cytosol)
   Genes: WP_000487652.1 or ECEC1863_RS04110

176. Lysophospholipase L1 (2-acylglycerophosphoglycerol, n-C16:0) (LPLIPAL1G160), EC 3.1.1.5
   1-Acyl-sn-glycero-3-phosphoglycerol (n-C16:0) + H2O → Glycerophosphoglycerol + H+ + Hexadecanoate (n-C16:0)  (cytosol)
   Genes: ECEC1863_RS04110 or WP_000487652.1

177. Lysophospholipase L1 (2-acylglycerophosphoglycerol, n-C16:1) (LPLIPAL1G161), EC 3.1.1.5
   1-Acyl-sn-glycero-3-phosphoglycerol (n-C16:1) + H2O → Glycerophosphoglycerol + H+ + Hexadecenoate (n-C16:1)  (cytosol)
   Genes: ECEC1863_RS04110 or WP_000487652.1

178. Lysophospholipase L1 (2-acylglycerophosphoglycerol, n-C18:0) (LPLIPAL1G180), EC 3.1.1.5
   1-Acyl-sn-glycero-3-phosphoglycerol (n-C18:0) + H2O → Glycerophosphoglycerol + H+ + octadecanoate (n-C18:0)  (cytosol)
   Genes: WP_000487652.1 or ECEC1863_RS04110

179. Lysophospholipase L1 (2-acylglycerophosphoglycerol, n-C18:1) (LPLIPAL1G181), EC 3.1.1.5
   1-Acyl-sn-glycero-3-phosphoglycerol (n-C18:1) + H2O → Glycerophosphoglycerol + H+ + octadecenoate (n-C18:1)  (cytosol)
   Genes: ECEC1863_RS04110 or WP_000487652.1

180. Lysophospholipase L2 (2-acylglycerophosphotidate, n-C12:0) (LPLIPAL2A120), EC 3.1.1.5
   2-dodecanoyl-sn-glycerol 3-phosphate + H2O → laurate + Glycerol 3-phosphate + 2 H+  (cytosol)
   Genes: ECEC1863_RS04110 or WP_000487652.1

181. Lysophospholipase L2 (2-acylglycerophosphotidate, n-C14:0) (LPLIPAL2A140), EC 3.1.1.5
   2-tetradecanoyl-sn-glycerol 3-phosphate + H2O → Glycerol 3-phosphate + 2 H+ + tetradecanoate (n-C14:0)  (cytosol)
   Genes: ECEC1863_RS04110 or WP_000487652.1

182. Lysophospholipase L2 (2-acylglycerophosphotidate, n-C14:1) (LPLIPAL2A141), EC 3.1.1.5
   2-tetradec-7-enoyl-sn-glycerol 3-phosphate + H2O → Glycerol 3-phosphate + 2 H+ + tetradecenoate (n-C14:1)  (cytosol)
   Genes: WP_000487652.1 or ECEC1863_RS04110

183. Lysophospholipase L2 (2-acylglycerophosphotidate, n-C16:0) (LPLIPAL2A160), EC 3.1.1.5
   2-hexadecanoyl-sn-glycerol 3-phosphate + H2O → Glycerol 3-phosphate + 2 H+ + Hexadecanoate (n-C16:0)  (cytosol)
   Genes: WP_000487652.1 or ECEC1863_RS04110

184. Lysophospholipase L2 (2-acylglycerophosphotidate, n-C16:1) (LPLIPAL2A161), EC 3.1.1.5
   2-hexadec-9-enoyl-sn-glycerol 3-phosphate + H2O → Glycerol 3-phosphate + 2 H+ + Hexadecenoate (n-C16:1)  (cytosol)
   Genes: ECEC1863_RS04110 or WP_000487652.1

185. Lysophospholipase L2 (2-acylglycerophosphotidate, n-C18:0) (LPLIPAL2A180), EC 3.1.1.5
   2-octadecanoyl-sn-glycerol 3-phosphate + H2O → Glycerol 3-phosphate + 2 H+ + octadecanoate (n-C18:0)  (cytosol)
   Genes: WP_000487652.1 or ECEC1863_RS04110

186. Lysophospholipase L2 (2-acylglycerophosphotidate, n-C18:1) (LPLIPAL2A181), EC 3.1.1.5
   2-octadec-11-enoyl-sn-glycerol 3-phosphate + H2O → Glycerol 3-phosphate + 2 H+ + octadecenoate (n-C18:1)  (cytosol)
   Genes: ECEC1863_RS04110 or WP_000487652.1

187. Lysophospholipase L2 (2-acylglycerophosphoethanolamine, n-C12:0) (LPLIPAL2E120), EC 3.1.1.5
   2-Acyl-sn-glycero-3-phosphoethanolamine (n-C12:0) + H2O → laurate + sn-Glycero-3-phosphoethanolamine + H+  (cytosol)
   Genes: WP_000487652.1 or ECEC1863_RS04110

188. Lysophospholipase L2 (2-acylglycerophosphoethanolamine, n-C14:0) (LPLIPAL2E140), EC 3.1.1.5
   2-Acyl-sn-glycero-3-phosphoethanolamine (n-C14:0) + H2O → sn-Glycero-3-phosphoethanolamine + H+ + tetradecanoate (n-C14:0)  (cytosol)
   Genes: WP_000487652.1 or ECEC1863_RS04110

189. Lysophospholipase L2 (2-acylglycerophosphoethanolamine, n-C14:1) (LPLIPAL2E141), EC 3.1.1.5
   2-Acyl-sn-glycero-3-phosphoethanolamine (n-C14:1) + H2O → sn-Glycero-3-phosphoethanolamine + H+ + tetradecenoate (n-C14:1)  (cytosol)
   Genes: ECEC1863_RS04110 or WP_000487652.1

190. Lysophospholipase L2 (2-acylglycerophosphoethanolamine, n-C16:0) (LPLIPAL2E160), EC 3.1.1.5
   2-Acyl-sn-glycero-3-phosphoethanolamine (n-C16:0) + H2O → sn-Glycero-3-phosphoethanolamine + H+ + Hexadecanoate (n-C16:0)  (cytosol)
   Genes: ECEC1863_RS04110 or WP_000487652.1

191. Lysophospholipase L2 (2-acylglycerophosphoethanolamine, n-C16:1) (LPLIPAL2E161), EC 3.1.1.5
   2-Acyl-sn-glycero-3-phosphoethanolamine (n-C16:1) + H2O → sn-Glycero-3-phosphoethanolamine + H+ + Hexadecenoate (n-C16:1)  (cytosol)
   Genes: WP_000487652.1 or ECEC1863_RS04110

192. Lysophospholipase L2 (2-acylglycerophosphoethanolamine, n-C18:0) (LPLIPAL2E180), EC 3.1.1.5
   2-Acyl-sn-glycero-3-phosphoethanolamine (n-C18:0) + H2O → sn-Glycero-3-phosphoethanolamine + H+ + octadecanoate (n-C18:0)  (cytosol)
   Genes: ECEC1863_RS04110 or WP_000487652.1

193. Lysophospholipase L2 (2-acylglycerophosphoethanolamine, n-C18:1) (LPLIPAL2E181), EC 3.1.1.5
   2-Acyl-sn-glycero-3-phosphoethanolamine (n-C18:1) + H2O → sn-Glycero-3-phosphoethanolamine + H+ + octadecenoate (n-C18:1)  (cytosol)
   Genes: ECEC1863_RS04110 or WP_000487652.1

194. Lysophospholipase L2 (2-acylglycerophosphoglycerol, n-C12:0) (LPLIPAL2G120), EC 3.1.1.5
   2-Acyl-sn-glycero-3-phosphoglycerol (n-C12:0) + H2O → laurate + Glycerophosphoglycerol + H+  (cytosol)
   Genes: WP_000487652.1 or ECEC1863_RS04110

195. Lysophospholipase L2 (2-acylglycerophosphoglycerol, n-C14:0) (LPLIPAL2G140), EC 3.1.1.5
   2-Acyl-sn-glycero-3-phosphoglycerol (n-C14:0) + H2O → Glycerophosphoglycerol + H+ + tetradecanoate (n-C14:0)  (cytosol)
   Genes: ECEC1863_RS04110 or WP_000487652.1

196. Lysophospholipase L2 (2-acylglycerophosphoglycerol, n-C14:1) (LPLIPAL2G141), EC 3.1.1.5
   2-Acyl-sn-glycero-3-phosphoglycerol (n-C14:1) + H2O → Glycerophosphoglycerol + H+ + tetradecenoate (n-C14:1)  (cytosol)
   Genes: WP_000487652.1 or ECEC1863_RS04110

197. Lysophospholipase L2 (2-acylglycerophosphoglycerol, n-C16:0) (LPLIPAL2G160), EC 3.1.1.5
   2-Acyl-sn-glycero-3-phosphoglycerol (n-C16:0) + H2O → Glycerophosphoglycerol + H+ + Hexadecanoate (n-C16:0)  (cytosol)
   Genes: ECEC1863_RS04110 or WP_000487652.1

198. Lysophospholipase L2 (2-acylglycerophosphoglycerol, n-C16:1) (LPLIPAL2G161), EC 3.1.1.5
   2-Acyl-sn-glycero-3-phosphoglycerol (n-C16:1) + H2O → Glycerophosphoglycerol + H+ + Hexadecenoate (n-C16:1)  (cytosol)
   Genes: WP_000487652.1 or ECEC1863_RS04110

199. Lysophospholipase L2 (2-acylglycerophosphoglycerol, n-C18:0) (LPLIPAL2G180), EC 3.1.1.5
   2-Acyl-sn-glycero-3-phosphoglycerol (n-C18:0) + H2O → Glycerophosphoglycerol + H+ + octadecanoate (n-C18:0)  (cytosol)
   Genes: ECEC1863_RS04110 or WP_000487652.1

200. Lysophospholipase L2 (2-acylglycerophosphoglycerol, n-C18:1) (LPLIPAL2G181), EC 3.1.1.5
   2-Acyl-sn-glycero-3-phosphoglycerol (n-C18:1) + H2O → Glycerophosphoglycerol + H+ + octadecenoate (n-C18:1)  (cytosol)
   Genes: WP_000487652.1 or ECEC1863_RS04110

201. Serine-phosphoethanolamine ethanolaminephosphohydrolase (SERPEAPH)
   H2O + Serine phosphoethanolamine ⇌ O-phosphonatoethanaminium(1-) + H+ + L-serine  (cytosol)
   Genes: ECEC1863_RS08235

202. Phosphoethanolamine Cytidyltransferase (PETHCT), EC 2.7.7.14
   CTP + O-phosphonatoethanaminium(1-) + H+ → CDP-ethanolamine(1-) + Diphosphate  (cytosol)
   Genes: ECEC1863_RS22490

203. Alkyl Acylglycerol Phosphoethanolamine Transferase (AGLPET)
   1-alkyl 2-acylglycerol + CDP-ethanolamine(1-) + H+ → 1-alkyl 2-acylglycerol 3-phosphoethanolamine + CMP + H2O  (cytosol)
   Genes: WP_000964134.1 or ECEC1863_RS00875

204. S-Adenosyl-L-Methionine:Ethanolamine-Phosphate N-Methyltransferase (r0480), EC 2.1.1.103
   S-Adenosyl-L-methionine + O-phosphonatoethanaminium(1-) ⇌ N-methylethanolaminium phosphate(1-) + S-Adenosyl-L-homocysteine + H+  (cytosol)
   Genes: WP_000139117.1

205. CTP:N-methylethanolamine-phosphate cytidylyltransferase (MEAPCT)
   N-methylethanolaminium phosphate(1-) + CTP + H+ ⇌ CDP-N-methylethanolamine + Diphosphate  (cytosol)
   Genes: ECEC1863_RS09735 or WP_000246158.1